Citrate cycle (TCA cycle) in an organism or community that the file does not name
Subsystem of Rm1021_BL225C (diCenzo-GC/S_meliloti_pSymA_swapping), a genome-scale metabolic model of an organism or community that the file does not name. It holds 12 reactions and 10 genes.
The model file names no subsystems; reactions are grouped by the subsystem or pathway that their identifiers have in BiGG, VMH, KEGG or MetaCyc, so a group may be only a fragment of its pathway.

1. (S)-malate:NAD+ oxidoreductase (rxn00248_c0), EC 1.1.1.299, 1.1.1.37
   NAD + L-Malate <-> NADH + H+ + Oxaloacetate  (cytoplasm)
   Genes: smc02479 or (smc02479)

2. Pyruvate:carbon-dioxide ligase (ADP-forming) (rxn00250_c0), EC 6.4.1.1
   Pyruvate + ATP + H2CO3 <-> H+ + Phosphate + ADP + Oxaloacetate  (cytoplasm)
   Genes: smc03895 or smc03895

3. Citrate oxaloacetate-lyase ((pro-3S)-CH2COO- -> acetyl-CoA) (rxn00256_c0), EC 2.3.3.1, 2.3.3.16, 2.3.3.3
   H2O + Acetyl-CoA + Oxaloacetate -> CoA + H+ + Citrate  (cytoplasm)
   Genes: smc02087 or (smc02087)

4. citrate hydro-lyase (rxn00974_c0), EC 4.2.1.3, 4.2.1.4
   Citrate <-> H2O + cis-Aconitate  (cytoplasm)
   Genes: smc03846 or (smc03846)

5. isocitrate hydro-lyase (rxn01388_c0), EC 4.2.1.3
   Isocitrate <-> H2O + cis-Aconitate  (cytoplasm)
   Genes: smc03846 or (smc03846)

6. Succinate:CoA ligase (ADP-forming) (rxn00285_c0), EC 6.2.1.5
   CoA + ATP + Succinate <-> Phosphate + ADP + Succinyl-CoA  (cytoplasm)
   Genes: (smc02480 and smc02481) or ((smc02480 and smc02481))

7. succinyl-CoA:enzyme N6-(dihydrolipoyl)lysine S-succinyltransferase (rxn01872_c0), EC 2.3.1.61
   Succinyl-CoA + Dihydrolipoamide <-> CoA + S-Succinyldihydrolipoamide  (cytoplasm)
   Genes: (smc02483 and smc02482) or ((smc02483 and smc02482))

8. (S)-Malate hydro-lyase (rxn00799_c0), EC 4.2.1.2
   L-Malate <-> H2O + Fumarate  (cytoplasm)
   Genes: smc00149 or (smc00149)

9. Isocitrate:NADP+ oxidoreductase (decarboxylating) (rxn01387_c0), EC 1.1.1.42
   NADP + Isocitrate <-> NADPH + H+ + Oxalosuccinate  (cytoplasm)
   Genes: smc00480 or (smc00480)

10. Oxalosuccinate:NADP+ oxidoreductase (decarboxylating) (rxn00199_c0), EC 1.1.1.42, 4.1.1.-
   H+ + Oxalosuccinate -> CO2 + 2-Oxoglutarate  (cytoplasm)
   Genes: smc00480 or (smc00480)

11. 2-Oxoglutarate:Thiamin diphosphate 2-oxidoreductase(decarboxylating (rxn00441_c0), EC 1.2.4.2
   TPP + H+ + 2-Oxoglutarate -> CO2 + 3-Carboxy-1-hydroxypropyl-ThPP  (cytoplasm)
   Genes: smc02482 or (smc02482)

12. 3-Carboxy-1-hydroxypropyl-ThPP:lipoamde (rxn02376_c0), EC 1.2.4.2
   3-Carboxy-1-hydroxypropyl-ThPP + Lipoamide -> TPP + S-Succinyldihydrolipoamide  (cytoplasm)
   Genes: smc02482 or (smc02482)